Nitrotoluene degradation in Bacillus cereus (strain G9842)
Subsystem of Path2Models BMID000000140580, a genome-scale metabolic model of Bacillus cereus (strain G9842). It holds 3 reactions and 1 gene.
The model assigns no subsystems; reactions are grouped by the KEGG pathway of their KEGG reaction, so a group may be only a fragment of its pathway. Arrows are two-way because the pipeline did not curate directions.

reaction | equation | compartment | EC | gene rule | PMID
R08042 | H2O + 2-hydroxylamino-4,6-dinitrotoluene + 2 NAD(+) <-> 2 H(+) + 2 NADH(2-) + 2,4,6-trinitrotoluene | intracellular | 1.-.-.- | BCG9842_B1561 | -
R08017 | 2 H(+) + 2 NADH(2-) + 2,4,6-trinitrotoluene <-> 4-hydroxylamino-2,6-dinitrotoluene + H2O + 2 NAD(+) | intracellular | 1.-.-.- | BCG9842_B1561 | -
R08014 | 2 H(+) + 2,4,6-trinitrotoluene + 2 NADPH <-> 4-hydroxylamino-2,6-dinitrotoluene + H2O + 2 NADP(+) | intracellular | 1.-.-.-, 1.7.1.- | BCG9842_B1561 | -